One subsystem of AGORA2 Escherichia coli MS 69 1, a genome-scale metabolic model of Escherichia coli MS 69 1, version 2.01: 581 reactions and 110 genes.

1. Demand for ATP, Cytosolic
   ATP + H2O -> ADP + H+ + phosphate  (cytosol)

2. DNA replication
   -> DNA replication  (cytosol)
   Genes: unknown gene and HMPREF9534_RS04120 and (WP_000059111.1 or HMPREF9534_RS15255) and unknown genes and HMPREF9534_RS09440 and (HMPREF9534_RS11510 or WP_001281227.1) and HMPREF9534_RS13035 and (HMPREF9534_RS22560 or WP_001309471.1) and HMPREF9534_RS11255 and unknown genes and HMPREF9534_RS15250 and HMPREF9534_RS23595 and (WP_000710155.1 or WP_000918827.1 or HMPREF9534_RS12860) and (HMPREF9534_RS15240 or WP_000072067.1) and unknown genes and HMPREF9534_RS11800 and unknown genes and HMPREF9534_RS10690 and HMPREF9534_RS13430

3. Protein biosynthesis
   -> Protein biosynthesis  (cytosol)
   Genes: HMPREF9534_RS20270 and HMPREF9534_RS11840 and HMPREF9534_RS12305 and HMPREF9534_RS20290 and HMPREF9534_RS20260 and HMPREF9534_RS20265 and HMPREF9534_RS20310 and HMPREF9534_RS20295 and HMPREF9534_RS12300 and HMPREF9534_RS19905 and HMPREF9534_RS20320 and HMPREF9534_RS22470 and (HMPREF9534_RS0124290 or HMPREF9534_RS17795) and HMPREF9534_RS12105 and HMPREF9534_RS12865 and HMPREF9534_RS02880 and HMPREF9534_RS19135 and HMPREF9534_RS20255 and HMPREF9534_RS20225 and HMPREF9534_RS20230 and HMPREF9534_RS20250 and HMPREF9534_RS18645 and HMPREF9534_RS20285 and HMPREF9534_RS18295 and HMPREF9534_RS01475 and HMPREF9534_RS21200 and HMPREF9534_RS10600 and HMPREF9534_RS19900 and HMPREF9534_RS12405 and HMPREF9534_RS07105 and HMPREF9534_RS20275 and HMPREF9534_RS09490 and HMPREF9534_RS20325 and HMPREF9534_RS03820 and unknown gene and HMPREF9534_RS01855 and HMPREF9534_RS12100 and HMPREF9534_RS20200 and HMPREF9534_RS07110 and HMPREF9534_RS02895 and HMPREF9534_RS19130 and (HMPREF9534_RS20165 or WP_000004456.1) and HMPREF9534_RS19140 and HMPREF9534_RS14755 and HMPREF9534_RS06545 and HMPREF9534_RS07345 and HMPREF9534_RS05415 and HMPREF9534_RS01470 and (HMPREF9534_RS17800 or HMPREF9534_RS10685) and HMPREF9534_RS10200 and HMPREF9534_RS17070 and HMPREF9534_RS15260 and unknown gene and HMPREF9534_RS18455 and HMPREF9534_RS21145 and HMPREF9534_RS17235 and HMPREF9534_RS01415 and unknown gene and HMPREF9534_RS18280 and HMPREF9534_RS07100 and HMPREF9534_RS17230 and HMPREF9534_RS20245 and HMPREF9534_RS22460 and HMPREF9534_RS20315 and HMPREF9534_RS20305 and HMPREF9534_RS0124295 and HMPREF9534_RS03730 and HMPREF9534_RS18450 and HMPREF9534_RS20235 and HMPREF9534_RS20210 and unknown gene and HMPREF9534_RS20240 and HMPREF9534_RS20215 and HMPREF9534_RS22465 and HMPREF9534_RS20300 and HMPREF9534_RS20280 and (HMPREF9534_RS00635 or HMPREF9534_RS13110)

4. RNA transcription
   -> RNA transcription  (cytosol)
   Genes: HMPREF9534_RS0125375 and unknown genes and HMPREF9534_RS19120 and (HMPREF9534_RS15265 or WP_000239730.1) and (HMPREF9534_RS12385 or WP_001031055.1) and HMPREF9534_RS20205 and HMPREF9534_RS07705 and HMPREF9534_RS12910 and HMPREF9534_RS02890 and (HMPREF9534_RS12855 or WP_000437371.1) and HMPREF9534_RS19125

Boundary reactions, cytosol, leaves the system: 4-Hydroxy-benzyl alcohol; 5-deoxyribose; 5-Methylthio-D-ribose; S-Adenosyl-4-methylthio-2-oxobutanoate; glycolaldehyde; Hydroquinone; Sodium; Biotin; 5-Deoxyadenosine; glycine betaine; KDO(2)-lipid IV(A) with laurate; [ThiS protein].

Boundary reactions, cytosol, both ways: 4,5-dihydroxy-2,3-pentanedione; Produced biomass; 5,6-Dimethylbenzimidazole; Sulfur; Thiocarboxy-[ThiS protein].

Boundary reactions, extracellular space, both ways: 1,5-Diaminopentane; 1-hydroxy S-ibuprofen; 1-hydroxy S-ibuprofen-glucuronide; 1-OH-midazolam-glucuronide; 1-OH-midazolam; 2-Dehydro-3-deoxy-D-gluconate; 2-Demethylmenaquinone 8; 2-hydroxy-atorvastatin-acid / ortho-hydroxy-atorvastatin acid; 2-hydroxy-atorvastatin-acyl-glucuronide; 2-hydroxy-atorvastatin-lactone / ortho-hydroxy-atorvastatin lactone; 2-hydroxy-atorvastatin-lactone-glucuronide; 2-hydroxy-S-ibuprofen; 2-hydroxy S-ibuprofen-glucuronide; 2-Oxobutanoate; 2-Hydroxycarbamazepine; 2-Hydroxy Carbamazepine Glucuronide; 2-Hydroxymetronidazole; 2-Hydroxymetronidazole Glucuronide; (3,4-dihydroxyphenyl)acetate; L-dopa; 3-hydroxy S-ibuprofen; 3-hydroxy S-ibuprofen-glucuronide; 3-Hydroxyphenylacetate; 3-methoxy-acetaminophen; 3-Hydroxycarbamazepine; 3-Hydroxy Carbamazepine Glucuronide; 3-Hydroxydesloratadine; 3-Hydroxydesloratadine Glucuronide; 3-Hydroxy N-Desethylamiodarone (3-Hydroxy_MDEA) (M8); 3-Hydroxy N-Desethylamiodarone Glucuronide (3-Hydroxy_MDEA_Glc) (M15); 3-Hydroxymorphinan; 3-Hydroxymorphinan O-Glucuronide; 4-Aminobutanoate; 4-Aminobenzoate; 4-Dehydroxytempol; 4-Dehydroxytempol 1-O-Glucuronide; 4-OH-midazolam-glucuronide; (4-hydroxyphenyl)acetaldehyde; 4-Hydroxydiclofenac; 4-Hydroxydiclofenac Glucuronide; 4-Hydroxybenzyl Ketoprofen; 4-Hydroxybenzyl Ketoprofen Glucuronide; 4-Hydroxy Levamisole (M1); 4-Hydroxy Levamisole Glucuronide; 4-Hydroxymethamphetamine; 4-Hydroxymethamphetamine Glucuronide; 4-Hydroxypropanolol; 4-Hydroxypropranolol Glucuronide; 4-Hydroxytriazolam; 4-Hydroxy Triazolam Glucuronide; 4-Hydroxyvoriconazole; 4-Hydroxyvoriconazole Glucuronide; 4-OH-midazolam; 5-Aminosalicylic Acid (Mesalamine); 5-Fluorouracil; 5-Methyltetrahydrofolate; 5-Hydroxy-Sulfapyridine; 5-Hydroxy-Sulfapyridine-O-Glucuronide; 5-hydroxy-fluvastatin; 5-hydroxy-fluvastatin-glucuronide; 6-beta-OH-gliclazide; 6-beta-OH-gliclazide-glucuronide; 6-hydroxy-fluvastatin; 6-hydroxy-fluvastatin-glucuronide; 7-Aminoclonazepam; 7-beta-OH-gliclazide; 7-beta-OH-gliclazide-glucuronide; 7-Dehydrochenodeoxycholate; 3alpha,12alpha-Dihydroxy-7-oxo-5beta-cholanate; 7-hydroxy-Efavirenz; 7-hydroxy-Efavirenz Glucuronide; 8,14-Dihydroxyefavirenz; 8,14-Dihydroxyefavirenz Glucuronide; 8-hydroxy-Efavirenz; 8-hydroxy-Efavirenz Glucuronide; chenodeoxycholate; L-cysteate(1-); N-Hydroxylated Phenacetin; N-Hydroxylated Phenacetin Glucuronide; R-6-Hydroxywarfarin; R-6-Hydroxywarfarin Glucuronate; R-7-Hydroxywarfarin; R-7-Hydroxy Warfarin Glucuronate; R-8-Hydroxywarfarin; R-8-Hydroxywarfarin Glucuronate; S-4-Hydroxywarfarin; S-4-Hydroxywarfarin Glucuronate; S-6-Hydroxywarfarin; S-6-Hydroxywarfarin Glucuronate; Acetate; N-Acetyl-5-Aminosalicylic Acid; Acetyl 4-Aminobenzoylglycine; Acetyl 4-Aminobenzoylglycine Glucuronide; Acetaldehyde; N-acetyl-D-glucosamine; N-Acetylisoniazid; acetaminophen/ paracetamol; Acetaminophen Glucuronide; Acetaminophen glucuronide; Adenosine; Adenosylcobalamin; 2-Oxoglutarate; D-alanine; L-alanine; L-alanyl-L-aspartate; L-alanyl-L-glutamine; L-alanyl-L-glutamate; L-alanylglycine; L-alanyl-L-histidine; L-alanyl-L-leucine; L-alanyl-L-threonine; Allantoin; 4-Hydroxyalprazolam; 4-Hydroxyalprazolam Glucuronide; Alpha-Hydroxyalprazolam; Alpha-Hydroxyalprazolam Glucuronide; Desmethylalfentanil (AM14); Desmethylalfentanil Glucuronide (AM14 Glucuronide); AM1c (cyclosporine); AM1c-glucuronide (cyclosporine); N-(4-Hydroxyphenyl)Propanamide (AM5); N-(4-Hydroxyphenyl)Propanamide Glucuronide (AM5 Glucuronide); Desmethylnoralfentanil (AM6); Desmethylnoralfentanil Glucuronide (AM6 Glucuronide); Amiodarone; Carboxylamiodarone (M12); Carboxylamiodarone Glucuronide (M19); Amiodarone Glucuronide (M16); 4-Aminobenzoylglycine; 4-Aminobenzoylglycine Glucuronide; Oxidation Product Of M3 M6; Amantadine M6 Glucuronide; 7-Amino Nitrozepam; L-arabinose; Arbutin; L-arginine; L-asparagine; arsenite; arsenate; L-aspartate; atorvastatin-acid; atorvastatin-acyl-glucuronide / G2; atorvastatin-ether-glucuronide -G1; atorvastatin-lactone; atorvastatin-lactone-ether-glucuronide / G3; (Bis-(P-Hydroxyphenyl)-Pyridyl-2-Methane; Bis-(P-Hydroxy-Phenyl)-Pyridyl-2-Methane Glucuronide; BILR 355; BILR M10; BILR M12.

Boundary reactions, extracellular space, both ways: BILR M14; BILR M15; BILR M16; BILR M7; Bosentan; Bosentan Glucuronide; Biotin; butanesulfonate; benzoate; Benzoic Acid Glucuronide; Benzamide; calcium(2+); S-carboxy ibuprofen; S-carboxy ibuprofen glucuronide; Cob(I)alamin; Cob(II)alamin; Carbamazepine; Carbamazepine Glucuronide; Cadmium; CD6168; CD6168 Glucuronide; cellobiose; L-cysteinylglycine; Chloramphenicol; Chloramphenicol 3-Glucuronide; Choline; Cholate; Citrate; Chloride; Celecoxib; Carboxycelecoxib; Carboxycelecoxib Glucuronide; Celecoxib Glucuronide; Clopidogrel Carboxylic Acid; Clopidogrel Acyl-Beta-D-Glucuronide; Carbon dioxide; Co2+; L-Carnitine; cerivastatin-M1; cerivastatin-M23; cytosine; crotonobetaine; Cu2+; cerivastatin-M1-glucuronide; cerivastatin-M23-glucuronide; Cytidine; Clonazepam; Deaminated Amiodarone (M5); Deaminated Amiodarone Glucuronide (M14); 2-deoxyadenosine; Diclofenac; Diclofenac Acyl Glucuronide; deoxycholic acid; Deoxycytidine; Di-N-Desethylamiodarone (DDEA); Di-N-Desethylamiodarone Glucuronide Conjugate (DDEA_Glc); Desmethylastemizole; Desmethylastemozole Glucuronide; Gemcitabine; 2,2-Difluorodeoxyuridine; glycochenodeoxycholate; Deoxyguanosine; 5,6-Dihydro-5-fluorouracil; 2,3-dihydroxicinnamic acid; 3-(2,3-Dihydroxyphenyl)propanoate; Digoxin; Digoxin 16-Glucuronide; Deoxyinosine; Deleobuvir; Deleobuvir Glucuronide; Dimethylamine; Dimethyl sulfide; Dimethyl sulfoxide; 5-O-Desmethyl Donepezil; 6-O-Desmethyldonepezil; Donepezil Metabolite M11; Donepezil Metabolite M12; Donepezil Metabolite M13; Donepezil Metabolite M14; Donepezil Metabolite M9; Etravarine Dihydroxylated (M4, M5, M6); Etravarine Dihydroxylated Glucuronide; Dihydroxyvoriconazole; Dihydroxyvoriconazole Glucuronide; Dopamine; 2-deoxy-D-ribose; Deoxyuridine; Dextrorphan; Dextrorphan O-Glucuronide; Efavirenz; Efavirenz Glucuronide; Eltrombopag; Eltrombopag Glucuronide (M2); Eltrombopag M3 (Glucuronide Conjugate); Eltrombopag M4 (Glucuronide Conjugate); Estradiol c; 17beta-estradiol 3-glucosiduronic acid; Estriol c; 16-Glucuronide-estriol; Estrone cytosol; estrone 3-glucosiduronic acid; Ethanolamine; ethanesulfonate; Ethanol; Ezetimibe; Ezetimibe Glucuronide; formaldehyde; 5-Fluorocytosine; Fe2+; Fe3+; Ferrichrome; Folate; Formate; D-Fructose; D-Fructuronate; L-Fucose 1-phosphate; Fumarate; fluvastatin; fluvstatin-glucuronide; des-isopropyl-dihydro-fluvastatin-tetranor; des-isopropyl-dihydro-fluvastatin-tetranor-glucuronide; D-Glucose 6-phosphate; D-Galactose; D-Galactarate; D-Galactonate; galactitol; D-Galacturonate; D-Glucosamine; gamma-butyrobetaine; glycocholate; glucuronide-conjugate of 3-methoxy-acetaminophen; D-glucose; D-gluconate; D-glucarate(2-); D-glucuronate; L-glutamine; Galantamine; Galantamine Glucuronide; L-glutamate; Glycine; Glycyl-L-asparagine; Glycyl-L-aspartate; glycine betaine; Glycerol; Glycerol 3-phosphate; glycolate; Gly-Cys; Glycyl-L-glutamine; Glycyl-L-glutamate; Glycylleucine.

Boundary reactions, extracellular space, both ways: Glycyl-L-methionine; Glycylphenylalanine; Glycylproline; Glycyl-L-tyrosine; Gemfibrozil; Gemfibrozil 1-O-Beta-Glucuronide; Gemfibrozil M1 (4-Ring Hydroxylated Metabolite); Gemfibrozil M2 (Benzyl Alcohol Metabolite); Gemfibrozil M3 (Benzoic Acid Metabolite); M3 Glucuronide; M2 Glucuronide; M1 Glucuronide; Guanosine; glucuronide-thiomethyl-acetaminophen conjugate; proton; Hydrogen; Water; Hexadecanoate (n-C16:0); hexanesulfonate; Hg2+; L-histidine; Hesperetin; Hesperetin 3,7-Diglucuronide; Hesperetin 3-O-Glucuronide (Aglycone Of Hesperidin); Hesperetin 3-O-Sulfate; Hesperetin 3-O-Glucuronide 7-Sulfate; Hesperetin 7-O-Glucuronide (Aglycone Of Hesperidin); Hesperetin 7-O-Sulfate; Hesperetin 7-O-Glucuronide 3-Sulfate; Hypoxanthine; ibuprofen-S; ibuprofen acyl glucuronide; L-Idonate; L-isoleucine; Indomethacin; Indomethacin Glucuronide; indole-3-acetate; Indole; Inosine; Indinavir; Indanyl Glucuronide M1; Isethionic acid; Isoniazid; Isosorbide 5-Mononitrate; Isosorbide 5-Mononitrate 2-Beta-D-Glucuronide; potassium; Ketoprofen (2-(3-Benzoylphenyl)Propionic Acid); Ketoprofen Glucuronide; D-lactate; L-lactate; Lactulose; Lactose; L-leucine; Losartan-E3174/ losartan-M6; Losartan; Losartan-N1-glucuronide; Losartan-M4 (glucuronide derivative); Losartan-N2-glucuronide / Losartan-M7; L-lysine; L-malate; Maltose; Maltohexaose; maltotriose; D-Mannose; D-Mannose 6-phosphate; Midazolam; Midazolam Glucuronide; Midazolam-Glucuronide; Melibiose; methanol; D-Methionine; L-methionine; L-methionyl-L-alanine; L-methionine-R-sulfoxide; L-Methionine Sulfoxide; magnesium; Misonidazole; Misonidazole Glucuronide; Mn2+; D-Mannitol; 3-(n-Morpholino)Propanesulfonic Acid; Menaquinone 7; Menaquinone 8; Morphine; Morphine 3-Glucuronide; Morphine 6-Glucuronide; methanesulfonate; Metronidazole; Metronidazole Beta-D-Glucuronide; Sodium; Nicotinate; Nicotinamide; Nitrosochloramphenicol; Ammonium; NMN; Nitrite; Nitrate; Nisoldipine (M5); Nisoldipine (M5) Glucuronide; Norverapamil; Norverapamil Glucuronide; Nitrazepam, Benzalin, Neozepam; O2; octadecanoate (n-C18:0); O-Desmethylepigalantamine; O-Desmethylepigalantamine Glucuronide; O-Desmethylgalantamine; O-Desmethylgalantamine Glucuronide; Etravarine Monohydroxylated (M1, M2, M3); Etravarine Monohydroxylated Glucuronide (M7); P-Hydroxyphenobarbital; Phenobarbital O-Glucuronide; Ornithine; oxalate(2-); phenylacetate; Lead; p-Cresol; L-phenylalanine; Protoheme; p-hydroxyphenylpropionic acid; 3-(3-Hydroxyphenyl)Propionate Glucuronide; Phenacetin Glucuronide; hydrogenphosphate; Pimelate; (R)-Pantothenate; Propionate; Diphosphate; Phenylpropanoate; L-proline; Probenecid; Probenecid Acyl Beta-D-Glucuronide; Prontosil; Prontosil Glucuronide; Propranolol; Propranolol Glucuronide; Paroxetine Mi; Paroxetine Mii; Paroxetine Mii Glucuronide; Paroxetine Mi Glucuronide; Putrescine; pitavastatin; pitavastatin-glucuronide; pravastatin; pravastatin glucuronide; Pyridoxamine; Pyridoxal; Pyridoxine; R406; Lactam N-Glucuronide Of R406; R529.

Boundary reactions, extracellular space, both ways: Glucuronide R529; R788 (Fostamatinib); Regorafenib; regorafenib-N-ß-glucuronide; Repaglinide; Repaglinide Acyl-Beta-D-Glucuronide; D-ribose; Riboflavin; L-Rhamnose; SKF 104557 (N-Despropyl Ropinirole); SKF 104557 Carbamyl Glucuronide; SKF 96990; SKF 96990 Glucuronide; Hydroxy Ropinirole; SKF 89124 Glucuronide; rosuvastatin; rosuvastatin-glucuronide; Salicin; Sb-611855 (Intermediate Of M3); Sb_Y (Intermediate Of M4); D-glucitol; SCH 488128; SCH 57871; SCH 57871 Glucuronide; selenate; selenite; D-serine; L-serine; Nw 1689 (N-Dealkylated Safinamide); Nw 1689 Acyl Glucuronide; Sulfathiazole; Sulfathiazole Glucuronide; Siroheme; simvastatin-acyl-glucuronide; 2-Sulfamoylacetylphenol; 2-Sulfamoylacetylphenol Glucuronide; simvastatin dihydroxy acid form; SN-38; SN38 glucuronide; sulfate; Spermidine; Sulfinpyrazone; Sulfinpyrazone Glucuronide; Sulfinpyrazone Sulfone; Sulfinpyrazone Sulfone Glucuronide; Sitagliptin; Sitagliptin M3 (Ether Glucuronide Conjugate Of A Hydroxylated Derivative); Sitagliptin M4 (N-Carbomyl Glucuronide Conjugate); Stachyose; Succinate; Sucrose; sulfoacetate; D-Tagaturonate; N-(2-Methyl-3-Chlorophenyl)-Anthranilic Acid; Taurine; taurocholate; taurochenodeoxycholate; Taurodeoxycholic acid; Troglitazone; Troglitazone Glucuronide; 5,6,7,8-Tetrahydrofolate; Thiamin; L-threonine; thiomethyl-sulphoxide-conjugate-acetaminophen; Thymidine; Tolfenamic Acid; Tolfenamic Acid 1A; Tolfenamic Acid 1B; Tolfenamic Acid 1X; Tolfenamic Acid 2; Tolfenamic Acid 2A; Tolfenamic Acid 3; Tolfenamic Acid 4; N-(2-Hydroxymethyl-3-Chlorophenyl)-Anthranilic Acid; N-(2-Hydroxymethyl-3-Chloro-4-Hydroxyphenyl)-Anthranilic Acid; N-(2-Formyl-3-Chlorophenyl) Anthranilic Acid; N-(2-Methyl-3- Chloro-4-Hydroxyphenyl)-Anthranilic Acid; Tolfenamic Acid M4A; N-(2-Methyl-3-Chloro-5-Hydroxyphenyl)-Anthranilic Acid; Tolfenamic Acid M5A; Tolfenamic Acid M5B; N-(2-Carboxy-3-Chlorophenyl)-Anthranilic Acid; N-(2-Methyl-3-Chloro-4-Metoxyphenyl)-Anthranilic Acid; Telmisartan; Telmisartan Glucuronide; trimethylamine; thiomethyl-conjugate-acetaminophen; Trimethylamine N-oxide; Tolcapone; Tolcapone N-Acetyl Amino Metabolite; Tolcapone N-Acetyl Amino Glucuronide; Tolcapone Amine Derivative; Tolcapone Amine Glucuronide; Tolcapone 3-Beta-D-Glucuronide; Tempol 1-O-Glucuronide And 4-O-Glucoside; Tempol 4-O-Glucoside; Tempol 4-O-Glucuronide; Tempol Hydroxylamine; Trehalose; L-tryptophan; thiomethyl-sulphoxide-acetaminophen-glucuronide; thiosulfate(2-); tetradecanoate (n-C14:0); L-tyrosine; uracil; Uridine; L-valine; Xanthine; aldehydo-D-xylose; Zinc.

Genes: HMPREF9534_RS04120, WP_000059111.1, HMPREF9534_RS15255, HMPREF9534_RS09440, HMPREF9534_RS11510, WP_001281227.1, HMPREF9534_RS13035, HMPREF9534_RS22560, WP_001309471.1, HMPREF9534_RS11255, HMPREF9534_RS15250, HMPREF9534_RS23595, WP_000710155.1, WP_000918827.1, HMPREF9534_RS12860, HMPREF9534_RS15240, WP_000072067.1, HMPREF9534_RS11800, HMPREF9534_RS10690, HMPREF9534_RS13430, HMPREF9534_RS20270, HMPREF9534_RS11840, HMPREF9534_RS12305, HMPREF9534_RS20290, HMPREF9534_RS20260, HMPREF9534_RS20265, HMPREF9534_RS20310, HMPREF9534_RS20295, HMPREF9534_RS12300, HMPREF9534_RS19905, HMPREF9534_RS20320, HMPREF9534_RS22470, HMPREF9534_RS0124290, HMPREF9534_RS17795, HMPREF9534_RS12105, HMPREF9534_RS12865, HMPREF9534_RS02880, HMPREF9534_RS19135, HMPREF9534_RS20255, HMPREF9534_RS20225, HMPREF9534_RS20230, HMPREF9534_RS20250, HMPREF9534_RS18645, HMPREF9534_RS20285, HMPREF9534_RS18295, HMPREF9534_RS01475, HMPREF9534_RS21200, HMPREF9534_RS10600, HMPREF9534_RS19900, HMPREF9534_RS12405, HMPREF9534_RS07105, HMPREF9534_RS20275, HMPREF9534_RS09490, HMPREF9534_RS20325, HMPREF9534_RS03820, HMPREF9534_RS01855, HMPREF9534_RS12100, HMPREF9534_RS20200, HMPREF9534_RS07110, HMPREF9534_RS02895, HMPREF9534_RS19130, HMPREF9534_RS20165, WP_000004456.1, HMPREF9534_RS19140, HMPREF9534_RS14755, HMPREF9534_RS06545, HMPREF9534_RS07345, HMPREF9534_RS05415, HMPREF9534_RS01470, HMPREF9534_RS17800, HMPREF9534_RS10685, HMPREF9534_RS10200, HMPREF9534_RS17070, HMPREF9534_RS15260, HMPREF9534_RS18455, HMPREF9534_RS21145, HMPREF9534_RS17235, HMPREF9534_RS01415, HMPREF9534_RS18280, HMPREF9534_RS07100, HMPREF9534_RS17230, HMPREF9534_RS20245, HMPREF9534_RS22460, HMPREF9534_RS20315, HMPREF9534_RS20305, HMPREF9534_RS0124295, HMPREF9534_RS03730, HMPREF9534_RS18450, HMPREF9534_RS20235, HMPREF9534_RS20210, HMPREF9534_RS20240, HMPREF9534_RS20215, HMPREF9534_RS22465, HMPREF9534_RS20300, HMPREF9534_RS20280, HMPREF9534_RS00635, HMPREF9534_RS13110, HMPREF9534_RS0125375, HMPREF9534_RS19120, HMPREF9534_RS15265, WP_000239730.1, HMPREF9534_RS12385, WP_001031055.1, HMPREF9534_RS20205, HMPREF9534_RS07705, HMPREF9534_RS12910, HMPREF9534_RS02890, HMPREF9534_RS12855, WP_000437371.1, HMPREF9534_RS19125

Subsystem: Exchange/demand reaction